585528.19 (emmamglass/bacterialvaginosis_interactions): Alanine, aspartate and glutamate metabolism
Organism: Gardnerella vaginalis ATCC 14018 = JCM 11026
10 reactions and 13 genes.
The model file names no subsystems; reactions are grouped by the subsystem or pathway that their identifiers have in BiGG, VMH, KEGG or MetaCyc, so a group may be only a fragment of its pathway.
Gene identifiers with a prefix, such as gvg:HMPREF0421_20588, appear to be sequence matches in KEGG and can belong to other species.

1. ARGSS (rxn27717_c), EC 6.3.4.5
   L-Aspartate + Citrulline + ATP => PPi + AMP + L-Argininosuccinate + 2 H+  (cytosol)
   Genes: gvg:HMPREF0421_20588

2. 2-(Nomega-L-arginino)succinate arginine-lyase (fumarate-forming) (rxn27716_c), EC 4.3.2.1
   L-Argininosuccinate <=> L-Arginine + Fumarate  (cytosol)
   Genes: gvg:HMPREF0421_20589

3. (S)-1-Pyrroline-5-Carboxylate:Nad+ Oxidoreductase (rxn00503_c), EC 1.5.1.12
   1-Pyrroline-5-carboxylate + 2 H2O + NAD <=> NADH + L-Glutamate + H+  (cytosol)

4. GOGAT (rxn27889_c), EC 1.4.1.13
   NADP + 2 L-Glutamate <=> NADPH + 2-Oxoglutarate + L-Glutamine + H+  (cytosol)
   Genes: pho:PH0876 or dps:DP0632

5. Glutamate Dehydrogenase 2 (rxn27887_c), EC 1.4.1.3, 1.4.1.4
   H2O + NADP + L-Glutamate <=> NADPH + NH3 + 2-Oxoglutarate + H+  (cytosol)
   Genes: pho:PH0876 or dps:DP0632

6. ALT (rxn38029_c), EC 2.6.1.2
   2-Oxoglutarate + L-Alanine <=> Pyruvate + L-Glutamate  (cytosol)
   Genes: gvg:HMPREF0421_20226 or gvg:HMPREF0421_20798

7. Glucosamine--Fructose-6-Phosphate Aminotransferase (Isomerizing) (rxn32371_c), EC 2.6.1.16
   L-Glutamine + D-fructose-6-phosphate <=> D-Glucosamine phosphate + L-Glutamate  (cytosol)
   Genes: gvg:HMPREF0421_20924

8. 2-oxoglutarate-glutamate aminotransferase (rxn30355_c), EC 2.6.1.1
   2-Oxoglutarate + L-Aspartate <=> L-Glutamate + Oxaloacetate  (cytosol)
   Genes: gvg:HMPREF0421_20325

9. Glutamate-Ammonia Ligase (rxn19836_c), EC 6.3.1.2
   ATP + NH3 + L-Glutamate => ADP + Phosphate + L-Glutamine + H+  (cytosol)
   Genes: gvg:HMPREF0421_20521 or gvg:HMPREF0421_20432

10. GLUN (rxn30680_c), EC 3.5.1.2, 3.5.1.38, 6.3.5.4
   H2O + L-Glutamine => NH3 + L-Glutamate  (cytosol)
   Genes: gvg:HMPREF0421_20757 or gvg:HMPREF0421_20758 or haxi:HAALTHF_04080n

Genes: gvg:HMPREF0421_20588, pho:PH0876, dps:DP0632, gvg:HMPREF0421_20226, gvg:HMPREF0421_20798, gvg:HMPREF0421_20924, gvg:HMPREF0421_20325, gvg:HMPREF0421_20757, gvg:HMPREF0421_20758, haxi:HAALTHF_04080n, gvg:HMPREF0421_20521, gvg:HMPREF0421_20432, gvg:HMPREF0421_20589